One subsystem of MegaModel for ASV00839;seqs=17688;samples=366 from 1 members (ModelSEED/MicrobiomeNotebooks), a genome-scale metabolic model of an organism or community that the file does not name: 3 reactions and 4 genes.
The model file names no subsystems; reactions are grouped by the subsystem or pathway that their identifiers have in BiGG, VMH, KEGG or MetaCyc, so a group may be only a fragment of its pathway.

reaction | equation | compartment | EC | gene rule | PMID
Phosphoserine Transaminase | 3-phosphonatooxypyruvate(3-) + L-glutamate => O-Phospho-L-serine + 2-Oxoglutarate | cytosol | 2.6.1.52 | C811_RS06300 | -
Phosphoserine Phosphatase (L-Serine) | H2O + O-Phospho-L-serine => phosphate + L-serine | cytosol | 3.1.3.3 | C811_RS07815 or C811_RS05040 | -
Glycine Hydroxymethyltransferase, Reversible | L-serine + 5,6,7,8-Tetrahydrofolate <=> 5,10-Methylenetetrahydrofolate + Glycine + H2O | cytosol | 2.1.2.1 | C811_RS05320 | -

Genes: C811_RS05320, C811_RS06300, C811_RS07815, C811_RS05040

Subsystem: Glycine and Serine Metabolism